Shewanella_oneidensis_MR-1_SEED_model (yw595/SEED): Phenylalanine, tyrosine and tryptophan biosynthesis
Organism: Shewanella oneidensis
16 reactions and 15 genes.
The model file names no subsystems; reactions are grouped by the subsystem or pathway that their identifiers have in BiGG, VMH, KEGG or MetaCyc, so a group may be only a fragment of its pathway.

- H2O + Phosphoenolpyruvate + D-Erythrose4-phosphate -> Phosphate + H+ + DAHP in the cytosol. Phosphoenolpyruvate:D-erythrose-4-phosphate (EC 4.1.2.15), encoded by peg.1227orpeg.686orpeg.2363orpeg.1233.
- DAHP -> Phosphate + H+ + 5-Dehydroquinate in the cytosol. 2-Dehydro-3-deoxy-D-arabino-heptonate 7-phosphate phosphate-lyase (EC 4.2.3.4), encoded by peg.260.
- 5-Dehydroquinate <-> H2O + 3-Dehydroshikimate in the cytosol. 3-Dehydroquinate hydro-lyase (EC 4.2.1.10), encoded by peg.467.
- NADP + Shikimate <-> NADPH + H+ + 3-Dehydroshikimate in the cytosol. Shikimate:NADP+ 5-oxidoreductase (EC 1.1.1.282), encoded by peg.40.
- ATP + Shikimate -> ADP + 3-phosphoshikimate in the cytosol. ATP:shikimate 3-phosphotransferase (EC 2.7.1.71), encoded by peg.259.
- Phosphoenolpyruvate + 3-phosphoshikimate <-> Phosphate + H+ + 5-O--1-Carboxyvinyl-3-phosphoshikimate in the cytosol. Phosphoenolpyruvate:3-phosphoshikimate (EC 2.5.1.19), encoded by peg.2143.
- 5-O--1-Carboxyvinyl-3-phosphoshikimate -> Phosphate + H+ + Chorismate in the cytosol. 5-O-(1-Carboxyvinyl)-3-phosphoshikimate phosphate-lyase (EC 4.2.3.5), encoded by peg.2771.
- L-Glutamine + Chorismate -> Pyruvate + L-Glutamate + H+ + Anthranilate in the cytosol. Chorismate pyruvate-lyase (amino-accepting) (EC 4.1.3.27), encoded by peg.2714andpeg.2715.
- Anthranilate + PRPP -> PPi + N-5-phosphoribosyl-anthranilate in the cytosol. N-(5-Phospho-D-ribosyl)anthranilate:pyrophosphate (EC 2.4.2.18), encoded by peg.2716.
- N-5-phosphoribosyl-anthranilate -> 1-(2-carboxyphenylamino)-1-deoxyribulose 5-phosphate in the cytosol. N-(5-Phospho-beta-D-ribosyl)anthranilate ketol-isomerase (EC 5.3.1.24), encoded by peg.2717.
- H+ + 1-(2-carboxyphenylamino)-1-deoxyribulose 5-phosphate -> H2O + CO2 + Indoleglycerol phosphate in the cytosol. 1-(2-Carboxyphenylamino)-1-deoxy-D-ribulose-5-phosphate (EC 4.1.1.48), encoded by peg.2717.
- Indoleglycerol phosphate -> Glyceraldehyde3-phosphate + indol in the cytosol. (1S,2R)-1-C-(indol-3-yl)glycerol 3-phosphate (EC 4.2.1.20), encoded by peg.2719.
- L-Serine + indol -> H2O + L-Tryptophan in the cytosol. L-Serine hydro-lyase (adding indoleglycerol-phosphate) (EC 4.2.1.122, 4.2.1.20), encoded by peg.2718.
- Chorismate -> Prephenate in the cytosol. Chorismate pyruvatemutase (EC 5.4.99.5), encoded by peg.1233orpeg.1228.
- NAD + Prephenate -> NADH + CO2 + p-hydroxyphenylpyruvate in the cytosol. Prephenate:NAD+ oxidoreductase(decarboxylating) (EC 1.3.1.43), encoded by peg.1228.
- H+ + Prephenate -> H2O + CO2 + Phenylpyruvate in the cytosol. Prephenate hydro-lyase (decarboxylating) (EC 4.2.1.91), encoded by peg.1233.

Genes: peg.2716, peg.2714andpeg.2715, peg.1233orpeg.1228, peg.2771, peg.1227orpeg.686orpeg.2363orpeg.1233, peg.467, peg.260, peg.2717, peg.1228, peg.1233, peg.2143, peg.40, peg.259, peg.2718, peg.2719